One subsystem of SRR9275182.asm1 (Gibbons-Lab/2021_microbiome_course_data), a genome-scale metabolic model of an organism or community that the file does not name: 12 reactions and 9 genes.
The model file names no subsystems; reactions are grouped by the subsystem or pathway that their identifiers have in BiGG, VMH, KEGG or MetaCyc, so a group may be only a fragment of its pathway.

reaction | equation | compartment | EC | gene rule | PMID
DGTP:pyruvate 2-O-phosphotransferase, cytosol | DGDP + H+ + Phosphoenolpyruvate -> DGTP + Pyruvate | cytosol | 2.7.1.40 | k141_62_228 | -
ANTDR | ATP + Reduced FMN -> DATP + FMN C17H19N4O9P + H2O | cytosol | - | k141_26_129 | -
AP3S | ADP + ATP + 4 H+ -> P1,P3-Bis(5-adenosyl) triphosphate + Diphosphate | cytosol | - | k141_26_23 | -
TPHAP | H2O + P1,P3-Bis(5-adenosyl) triphosphate -> ADP + AMP + 5 H+ | cytosol | - | - | -
ATAH_1 | Allantoate + H2O <-> (-)-Ureidoglycolate + Urea | cytosol | - | - | -
Deoxyguanosine kinase | ATP + Deoxyguanosine -> ADP + DGMP + H+ | cytosol | 2.7.1.113, 2.7.1.145, 2.7.1.74 | k141_36_28 | -
GDPDPKE | ATP + GTP + 6 H+ -> AMP + PppGpp | cytosol | - | k141_42_43 or k141_74_14 | -
GDTPR | H2O + PppGpp -> 8 H+ + Phosphate + Guanosine 3',5'-bis(diphosphate) | cytosol | - | k141_42_43 or k141_62_197 | -
PPGPPDPE | H2O + PppGpp -> GTP + 7 H+ + Diphosphate | cytosol | - | k141_74_14 | -
Ribosylpyrimidine nucleosidase | Guanosine + H2O -> Guanine + D-Ribose | cytosol | 3.2.2.1, 3.2.2.8 | k141_28_25 or k141_41_80 | -
RNTR2_2 | Reduced FMN + GTP -> DGTP + FMN C17H19N4O9P + H2O | cytosol | - | k141_26_129 | -
DATP:pyruvate O2-phosphotransferase Purine metabolism EC:2.7.1.40 | DADP + H+ + Phosphoenolpyruvate -> DATP + Pyruvate | cytosol | 2.7.1.40 | k141_62_228 | -

Subsystem: Purine metabolism